A KEGG organism pathway
Organism: Afipia carboxidovorans OM5 (Goettingen) (Prokaryotes > Bacteria > Alphaproteobacteria > Afipia)
The steps and any description are KEGG's general ones. This genome's genes are matched to them by orthology.

Reactions
* Acrylic acid => Propenoyl-CoA. Acetyl-CoA + Acrylic acid <=> Acetate + Propenoyl-CoA (R05509, EC 2.8.3.12). Catalysed by glutaconate CoA-transferase, subunit A: OCA5_c07640, OCA5_c12980; glutaconate CoA-transferase, subunit B: OCA5_c07630, OCA5_c12990.
* Acrylamide => Acrylic acid. Acrylic acid + Ammonia <=> Acrylamide + H2O (R05551, EC 3.5.1.4). Catalysed by amidase: OCA5_c04060.
* 3-Vinylcatechol => 2-Hydroxy-6-oxoocta-2,4,7-trienoate. 3-Vinylcatechol + Oxygen <=> 2-Hydroxy-6-oxoocta-2,4,7-trienoate (R05404, EC 1.13.11.2). Catalysed by catechol 2,3-dioxygenase: OCA5_c33120.
* 2-Phenylacetamide => Phenylacetic acid. 2-Phenylacetamide + H2O <=> Phenylacetic acid + Ammonia (R02540, EC 3.5.1.4). Catalysed by amidase: OCA5_c04060.
* Phenylacetonitrile => Phenylacetic acid. Phenylacetonitrile + 2 H2O <=> Phenylacetic acid + Ammonia (R07855, EC 3.5.5.1). Catalysed by nitrilase: OCA5_c12710.

The pathway described above: Styrene degradation - Afipia carboxidovorans OM5 (Goettingen)
KEGG pathway ocg00643
Class: Metabolism > Xenobiotics biodegradation and metabolism
